One subsystem of 25571 (SBRG/Pseudomonas_putida_GEMs), a genome-scale metabolic model of an organism or community that the file does not name: 36 reactions and 49 genes.
The model file names no subsystems; reactions are grouped by the subsystem or pathway that their identifiers have in BiGG, VMH, KEGG or MetaCyc, so a group may be only a fragment of its pathway.

- 4-Aminobutanal + H2O + NAD+ -> 4-Aminobutanoate + 2 H+ + NADH in the cytosol. Aminobutyraldehyde dehydrogenase (EC 1.2.1.19), encoded by PP_5278 or 12633_01107.
- 4-Aminobutanoate + 2-Oxoglutarate -> L-Glutamate + Succinic semialdehyde in the cytosol. 4 aminobutyrate transaminase (EC 2.6.1.19), encoded by PP_0214.
- Acetyl-CoA + L-Glutamate -> N-Acetyl-L-glutamate + CoA + H+ in the cytosol. N acetylglutamate synthase (EC 2.3.1.1), encoded by PP_5185 or 31800_02303 or 12633_05310.
- N-Acetyl-L-glutamate + ATP -> N-Acetyl-L-glutamyl 5-phosphate + ADP in the cytosol. acetylglutamate kinase (EC 2.7.2.8), encoded by PP_5289.
- N-Acetyl-L-glutamate 5-semialdehyde + NADP+ + Phosphate <-> N-Acetyl-L-glutamyl 5-phosphate + H+ + NADPH in the cytosol. N acetyl g glutamyl phosphate reductase (EC 1.2.1.38), encoded by PP_0432 or 12633_03161.
- N2-Acetyl-L-ornithine + 2-Oxoglutarate <-> N-Acetyl-L-glutamate 5-semialdehyde + L-Glutamate in the cytosol. acetylornithine transaminase (EC 2.6.1.11), encoded by PP_4481 or 12633_00407 or 12633_04023 or 12633_04722.
- ATP + L-Glutamate -> ADP + L-Glutamate 5-phosphate in the cytosol. glutamate 5 kinase (EC 2.7.2.11), encoded by PP_0691.
- L-Glutamate 5-phosphate + H+ + NADPH -> L-Glutamate 5-semialdehyde + NADP+ + Phosphate in the cytosol. glutamate 5 semialdehyde dehydrogenase (EC 1.2.1.41), encoded by 12633_04930.
- L-Glutamate 5-semialdehyde -> 1-Pyrroline-5-carboxylate + H2O + H+ in the cytosol. L glutamate 5 semialdehyde dehydratase spontaneous, encoded by PP_s0001.
- 1-Pyrroline-5-carboxylate + 2 H+ + NADPH -> NADP+ + L-Proline in the cytosol. pyrroline 5 carboxylate reductase (EC 1.5.1.2), encoded by 12633_03055 or 12633_03474 or 12633_05215.
- NAD+ + L-Proline -> 1-Pyrroline-5-carboxylate + 2 H+ + NADH in the cytosol. Proline oxidase  L proline  NAD (EC 1.5.1.2, 1.5.99.8), encoded by 12633_05065.
- 1-Pyrroline-5-carboxylate + 2 H2O + NAD+ -> L-Glutamate + H+ + NADH in the cytosol. 1 pyrroline 5 carboxylate dehydrogenase (EC 1.5.1.12), encoded by putA.
- 2-keto-4-methylthiobutyrate + L-Glutamate -> 2-Oxoglutarate + L-Methionine in the cytosol. 2 keto 4 methylthiobutyrate transamination (EC 2.6.1.5, 2.6.1.57), encoded by PP_3590 or PP_1972.
- 2-Oxoglutarate + N2-Succinyl-L-ornithine -> L-Glutamate + N2-Succinyl-L-glutamate 5-semialdehyde in the cytosol. Succinylornithine transaminase (EC 2.6.1.81), encoded by PP_4481.
- H2O + NAD+ + N2-Succinyl-L-glutamate 5-semialdehyde -> 2 H+ + NADH + N2-Succinyl-L-glutamate in the cytosol. Succinylglutamic semialdehyde dehydrogenase (EC 1.2.1.71), encoded by 12633_04020.
- H2O + N2-Succinyl-L-glutamate -> L-Glutamate + Succinate in the cytosol. Succinylglutamate desuccinylase (EC 3.5.1.96), encoded by 12633_04017.
- FAD + L-Proline -> 1-Pyrroline-5-carboxylate + FADH2 + H+ in the cytosol. Proline dehydrogenase (EC 1.5.99.8), encoded by putA.
- H2O + NAD+ + Succinic semialdehyde -> 2 H+ + NADH + Succinate in the cytosol. succinate semialdehyde dehydrogenase NAD (EC 1.2.1.24), encoded by PP_3151.
- H2O + NADP+ + Succinic semialdehyde -> 2 H+ + NADPH + Succinate in the cytosol. succinate semialdehyde dehydrogenase NADP (EC 1.2.1.16), encoded by PP_0213 or PP_3151.
- N2-Acetyl-L-ornithine + H2O -> Acetate + Ornithine in the cytosol. acetylornithine deacetylase (EC 3.5.1.16), encoded by PP_1346 or 12633_05311.
- Carbamoyl phosphate + Ornithine -> L-Citrulline + H+ + Phosphate in the cytosol. ornithine carbamoyltransferase irreversible (EC 2.1.3.3), encoded by PP_1079 and PP_1000.
- L-Aspartate + ATP + L-Citrulline -> AMP + N(omega)-(L-Arginino)succinate + H+ + Diphosphate in the cytosol. argininosuccinate synthase (EC 6.3.4.5), encoded by PP_1088.
- N(omega)-(L-Arginino)succinate <-> L-Arginine + Fumarate in the cytosol. argininosuccinate lyase (EC 4.3.2.1), encoded by PP_0184 or 12633_00184.
- L-Arginine + H+ -> Agmatine + CO2 in the cytosol. arginine decarboxylase (EC 4.1.1.19), encoded by 12633_00648.
- L-Arginine + Pyruvate <-> 2-Oxoarginine + L-Alanine in the cytosol. L Arginine pyruvate transaminase (EC 2.6.1.84), encoded by 12633_03253.
- 2-Oxoarginine + H+ -> CO2 + 4-Guanidinobutanal in the cytosol. Oxoarginine decarboxylase (EC 4.1.1.75), encoded by PP_1394 or PP_3723.
- 4-Guanidinobutanal + H2O + NAD+ -> 4 Guanidinobutanoate + 2 H+ + NADH in the cytosol. 4 Guanidinobutanoate (EC 1.2.1.54), encoded by PP_5278.
- 4 Guanidinobutanoate + H2O -> 4-Aminobutanoate + Urea in the cytosol. 4 guanidinobutanoate amidinohydrolase (EC 3.5.3.7), encoded by PP_4523.
- L-Arginine + Succinyl-CoA -> CoA + H+ + N2-Succinyl-L-arginine in the cytosol. Arginine succinyltransferase (EC 2.3.1.109), encoded by 12633_04022.
- 2 H2O + 2 H+ + N2-Succinyl-L-arginine -> CO2 + 2 Ammonium + N2-Succinyl-L-ornithine in the cytosol. Succinylarginine dihydrolase (EC 2.6.1.69), encoded by PP_4477.
- L-Arginine + H2O -> L-Citrulline + Ammonium in the cytosol. Arginine deiminase (EC 3.5.3.6), encoded by 12633_01023 or 12633_03262.
- L-Citrulline + H+ + Phosphate -> Carbamoyl phosphate + Ornithine in the cytosol. ornithine carbamoyltransferase catabolic (EC 2.1.3.3), encoded by PP_1000.
- H+ + Ornithine -> CO2 + Putrescine in the cytosol. Ornithine Decarboxylase (EC 4.1.1.17), encoded by 12633_00929.
- H2O + L-Prolinylglycine -> Glycine + L-Proline in the cytosol. aminopeptidase pro gly (EC 3.4.11.2), encoded by PP_0980 or PP_2017.
- 2 ATP + L-Glutamine + H2O + Bicarbonate -> 2 ADP + Carbamoyl phosphate + L-Glutamate + 2 H+ + Phosphate in the cytosol. carbamoyl phosphate synthase glutamine hydrolysing (EC 6.3.5.5), encoded by PP_4723 and PP_4724.
- 5-Methylthio-5-deoxy-D-ribose 1-phosphate <-> 5-Methylthio-5-deoxy-D-ribulose 1-phosphate in the cytosol. 5 methylthioribose 1 phosphate isomerase (EC 5.3.1.23), encoded by PP_1766.

Subsystem: Arginine and proline metabolism